Metabolic pathways - Gymnodinialimonas ceratoperidinii (part 4 of 8)
KEGG pathway gce01100
Organism: Gymnodinialimonas ceratoperidinii (Prokaryotes > Bacteria > Alphaproteobacteria > Gymnodinialimonas)
Derived from the reference map by orthology, which does not show that the pathway is active here.

## Tetrahydrofolate biosynthesis, GTP => THF (module M00126, partly present)
11. Dihydropteroate <=> Dihydrofolate. ATP + Dihydropteroate + L-Glutamate <=> ADP + Orthophosphate + Dihydrofolate (R02237, EC 6.3.2.12, 6.3.2.17). Catalysed by dihydrofolate synthase / folylpolyglutamate synthase: KYE46_01295.
12. Dihydrofolate <=> Tetrahydrofolate. Reaction R00936 or R00939. No gene is listed for this step.

## Histidine biosynthesis, PRPP => histidine (module M00026, partly present)
1. 5-Phospho-alpha-D-ribose 1-diphosphate <=> 1-(5-Phospho-D-ribosyl)-ATP. 1-(5-Phospho-D-ribosyl)-ATP + Diphosphate <=> ATP + 5-Phospho-alpha-D-ribose 1-diphosphate (R01071, EC 2.4.2.17). Catalysed by ATP phosphoribosyltransferase: hisG (KYE46_15725); ATP phosphoribosyltransferase regulatory subunit: KYE46_15730.
2. 1-(5-Phospho-D-ribosyl)-ATP <=> Phosphoribosyl-AMP. 1-(5-Phospho-D-ribosyl)-ATP + H2O <=> Phosphoribosyl-AMP + Diphosphate (R04035, EC 3.6.1.31). Catalysed by phosphoribosyl-ATP pyrophosphohydrolase: KYE46_08465.
3. Phosphoribosyl-AMP <=> 5-(5-Phospho-D-ribosylaminoformimino)-1-(5-phosphoribosyl)-imidazole-4-carboxamide. Phosphoribosyl-AMP + H2O <=> 5-(5-Phospho-D-ribosylaminoformimino)-1-(5-phosphoribosyl)-imidazole-4-carboxamide (R04037, EC 3.5.4.19). Catalysed by phosphoribosyl-AMP cyclohydrolase: hisI (KYE46_11210).
4. 5-(5-Phospho-D-ribosylaminoformimino)-1-(5-phosphoribosyl)-imidazole-4-carboxamide <=> N-(5'-Phospho-D-1'-ribulosylformimino)-5-amino-1-(5''-phospho-D-ribosyl)-4-imidazolecarboxamide (R04640, EC 5.3.1.16). Catalysed by phosphoribosylformimino-5-aminoimidazole carboxamide ribotide isomerase: hisA (KYE46_08485).
5. N-(5'-Phospho-D-1'-ribulosylformimino)-5-amino-1-(5''-phospho-D-ribosyl)-4-imidazolecarboxamide <=> D-erythro-1-(Imidazol-4-yl)glycerol 3-phosphate. N-(5'-Phospho-D-1'-ribulosylformimino)-5-amino-1-(5''-phospho-D-ribosyl)-4-imidazolecarboxamide + L-Glutamine <=> D-erythro-1-(Imidazol-4-yl)glycerol 3-phosphate + 1-(5'-Phosphoribosyl)-5-amino-4-imidazolecarboxamide + L-Glutamate (R04558, EC 4.3.2.10). Catalysed by imidazole glycerol-phosphate synthase subunit HisF: hisF (KYE46_08470); imidazole glycerol-phosphate synthase subunit HisH: hisH (KYE46_08500).
6. D-erythro-1-(Imidazol-4-yl)glycerol 3-phosphate <=> 3-(Imidazol-4-yl)-2-oxopropyl phosphate. D-erythro-1-(Imidazol-4-yl)glycerol 3-phosphate <=> 3-(Imidazol-4-yl)-2-oxopropyl phosphate + H2O (R03457, EC 4.2.1.19). Catalysed by imidazoleglycerol-phosphate dehydratase: hisB (KYE46_08505).
7. 3-(Imidazol-4-yl)-2-oxopropyl phosphate <=> L-Histidinol phosphate. L-Histidinol phosphate + 2-Oxoglutarate <=> 3-(Imidazol-4-yl)-2-oxopropyl phosphate + L-Glutamate (R03243, EC 2.6.1.9). Catalysed by histidinol-phosphate aminotransferase: KYE46_05385, hisC.
8. L-Histidinol phosphate <=> L-Histidinol. Reaction R03013. No gene is listed for this step.
9. L-Histidinol <=> L-Histidinal. L-Histidinol + NAD+ <=> L-Histidinal + NADH + H+ (R03012, EC 1.1.1.23). Catalysed by histidinol dehydrogenase: hisD (KYE46_07910).
10. L-Histidinal <=> L-Histidine. L-Histidinal + H2O + NAD+ <=> L-Histidine + NADH + H+ (R01163, EC 1.1.1.23). Catalysed by histidinol dehydrogenase: hisD.

## KDO2-lipid A biosynthesis, Raetz pathway, LpxL-LpxM type (module M00060, partly present)
1. UDP-N-acetyl-alpha-D-glucosamine <=> UDP-3-O-(3-hydroxytetradecanoyl)-N-acetylglucosamine. (3R)-3-Hydroxytetradecanoyl-[acyl-carrier protein] + UDP-N-acetyl-alpha-D-glucosamine <=> Acyl-carrier protein + UDP-3-O-(3-hydroxytetradecanoyl)-N-acetylglucosamine (R04567, EC 2.3.1.129). Catalysed by UDP-N-acetylglucosamine acyltransferase: lpxA (KYE46_10975).
2. UDP-3-O-(3-hydroxytetradecanoyl)-N-acetylglucosamine <=> UDP-3-O-(3-hydroxytetradecanoyl)-D-glucosamine. UDP-3-O-(3-hydroxytetradecanoyl)-N-acetylglucosamine + H2O <=> UDP-3-O-(3-hydroxytetradecanoyl)-D-glucosamine + Acetate (R04587, EC 3.5.1.108). Catalysed by UDP-3-O-[3-hydroxymyristoyl] N-acetylglucosamine deacetylase: lpxC (KYE46_08685).
3. UDP-3-O-(3-hydroxytetradecanoyl)-D-glucosamine <=> UDP-2,3-bis(3-hydroxytetradecanoyl)glucosamine. UDP-3-O-(3-hydroxytetradecanoyl)-D-glucosamine + (3R)-3-Hydroxytetradecanoyl-[acyl-carrier protein] <=> UDP-2,3-bis(3-hydroxytetradecanoyl)glucosamine + Acyl-carrier protein (R04550, EC 2.3.1.191). Catalysed by UDP-3-O-[3-hydroxymyristoyl] glucosamine N-acyltransferase: lpxD (KYE46_09885).
4. UDP-2,3-bis(3-hydroxytetradecanoyl)glucosamine <=> Lipid X. UDP-2,3-bis(3-hydroxytetradecanoyl)glucosamine + H2O <=> UMP + Lipid X (R04549, EC 3.6.1.54). Catalysed by UDP-2,3-diacylglucosamine hydrolase: lpxI (KYE46_10970).
5. UDP-2,3-bis(3-hydroxytetradecanoyl)glucosamine + Lipid X <=> Lipid A disaccharide. UDP-2,3-bis(3-hydroxytetradecanoyl)glucosamine + Lipid X <=> UDP + Lipid A disaccharide (R04606, EC 2.4.1.182). Catalysed by lipid-A-disaccharide synthase: lpxB (KYE46_10965).
6. Lipid A disaccharide <=> 2,3,2'3'-Tetrakis(3-hydroxytetradecanoyl)-D-glucosaminyl-1,6-beta-D-glucosamine 1,4'-bisphosphate. ATP + Lipid A disaccharide <=> ADP + 2,3,2'3'-Tetrakis(3-hydroxytetradecanoyl)-D-glucosaminyl-1,6-beta-D-glucosamine 1,4'-bisphosphate (R04657, EC 2.7.1.130). Catalysed by tetraacyldisaccharide 4'-kinase: lpxK (KYE46_00775).
7. 2,3,2'3'-Tetrakis(3-hydroxytetradecanoyl)-D-glucosaminyl-1,6-beta-D-glucosamine 1,4'-bisphosphate <=> 3-Deoxy-D-manno-octulosonyl-lipid IV(A). 2,3,2'3'-Tetrakis(3-hydroxytetradecanoyl)-D-glucosaminyl-1,6-beta-D-glucosamine 1,4'-bisphosphate + CMP-3-deoxy-D-manno-octulosonate <=> 3-Deoxy-D-manno-octulosonyl-lipid IV(A) + CMP (R04658, EC 2.4.99.12). Catalysed by 3-deoxy-D-manno-octulosonic-acid transferase: KYE46_00770.
8. 3-Deoxy-D-manno-octulosonyl-lipid IV(A) <=> KDO2-lipid IVA. 3-Deoxy-D-manno-octulosonyl-lipid IV(A) + CMP-3-deoxy-D-manno-octulosonate <=> KDO2-lipid IVA + CMP (R05074, EC 2.4.99.13). Catalysed by 3-deoxy-D-manno-octulosonic-acid transferase: KYE46_00770.
9. KDO2-lipid IVA <=> Lauroyl-KDO2-lipid IV(A). Dodecanoyl-[acyl-carrier protein] + KDO2-lipid IVA <=> Lauroyl-KDO2-lipid IV(A) + Acyl-carrier protein (R05146, EC 2.3.1.241). Catalysed by Kdo2-lipid IVA lauroyltransferase/acyltransferase: KYE46_06045, KYE46_09160.
10. Lauroyl-KDO2-lipid IV(A) <=> KDO2-lipid A. Reaction R05075. No gene is listed for this step.

## Heme biosynthesis, plants and bacteria, glutamate => heme (module M00121, partly present)
1. L-Glutamate <=> L-Glutamyl-tRNA(Glu). tRNA(Glu) + L-Glutamate + ATP <=> L-Glutamyl-tRNA(Glu) + Diphosphate + AMP (R05578, EC 6.1.1.17). Catalysed by glutamyl-tRNA synthetase: gltX (KYE46_04740), gltX (KYE46_12395).
2. L-Glutamyl-tRNA(Glu) <=> (S)-4-Amino-5-oxopentanoate. Reaction R04109. No gene is listed for this step.
3. (S)-4-Amino-5-oxopentanoate <=> 5-Aminolevulinate. Reaction R02272. No gene is listed for this step.
4. 5-Aminolevulinate <=> Porphobilinogen. 2 5-Aminolevulinate <=> Porphobilinogen + 2 H2O (R00036, EC 4.2.1.24). Catalysed by porphobilinogen synthase: hemB (KYE46_10280).
5. Porphobilinogen <=> Hydroxymethylbilane. 4 Porphobilinogen + H2O <=> Hydroxymethylbilane + 4 Ammonia (R00084, EC 2.5.1.61). Catalysed by hydroxymethylbilane synthase: hemC (KYE46_03880).
6. Hydroxymethylbilane <=> Uroporphyrinogen III. Hydroxymethylbilane <=> Uroporphyrinogen III + H2O (R03165, EC 4.2.1.75). Catalysed by uroporphyrinogen-III synthase: KYE46_02505.
7. Uroporphyrinogen III <=> Coproporphyrinogen III. Uroporphyrinogen III <=> Coproporphyrinogen III + 4 CO2 (R03197, EC 4.1.1.37). Catalysed by uroporphyrinogen decarboxylase: hemE (KYE46_03875).
8. Coproporphyrinogen III <=> Protoporphyrinogen IX. Coproporphyrinogen III + Oxygen <=> Protoporphyrinogen IX + 2 CO2 + 2 H2O (R03220, EC 1.3.3.3). Catalysed by coproporphyrinogen III oxidase: hemF (KYE46_03845). Alternatively: Coproporphyrinogen III + 2 S-Adenosyl-L-methionine <=> Protoporphyrinogen IX + 2 CO2 + 2 L-Methionine + 2 5'-Deoxyadenosine (R06895, EC 1.3.98.3). Catalysed by oxygen-independent coproporphyrinogen III oxidase: hemN (KYE46_06385).
9. Protoporphyrinogen IX <=> Protoporphyrin. Protoporphyrinogen IX + 3 Acceptor <=> Protoporphyrin + 3 Reduced acceptor (R12605, EC 1.3.99.-). Catalysed by protoporphyrinogen IX oxidase: KYE46_03020, KYE46_16890.
10. Protoporphyrin <=> Heme. Protoporphyrin + Fe2+ <=> Heme + 2 H+ (R00310, EC 4.98.1.1). Catalysed by protoporphyrin/coproporphyrin ferrochelatase: hemH (KYE46_02160).

## Cobalamin biosynthesis, cobyrinate a,c-diamide => cobalamin (module M00122, partly present)
1. Cob(II)yrinate a,c diamide <=> Adenosyl cobyrinate a,c diamide. 2 ATP + 2 Cob(II)yrinate a,c diamide + [Reduced NADPH---hemoprotein reductase] <=> 2 Triphosphate + 2 Adenosyl cobyrinate a,c diamide + [Oxidized NADPH---hemoprotein reductase] (R12184, EC 2.5.1.17). Catalysed by cob(I)alamin adenosyltransferase: KYE46_00035; cob(I)alamin adenosyltransferase: cobO (KYE46_07700).
2. Adenosyl cobyrinate a,c diamide <=> Adenosyl cobyrinate hexaamide. Adenosyl cobyrinate a,c diamide + 4 L-Glutamine + 4 ATP + 4 H2O <=> Adenosyl cobyrinate hexaamide + 4 L-Glutamate + 4 Orthophosphate + 4 ADP (R05225, EC 6.3.5.10). Catalysed by adenosylcobyric acid synthase: KYE46_07695.
3. Adenosyl cobyrinate hexaamide <=> Adenosyl cobinamide. ATP + Adenosyl cobyrinate hexaamide + (R)-1-Aminopropan-2-ol <=> ADP + Orthophosphate + Adenosyl cobinamide (R07302, EC 6.3.1.10). Catalysed by cobalamin biosynthesis protein CobC: KYE46_02480; adenosylcobinamide-phosphate synthase: cbiB (KYE46_02485).
4. Adenosyl cobinamide <=> Adenosyl cobinamide phosphate. Adenosyl cobinamide + ATP <=> Adenosyl cobinamide phosphate + ADP (R05221, EC 2.7.1.156). Catalysed by adenosylcobinamide kinase / adenosylcobinamide-phosphate guanylyltransferase: cobU (KYE46_04540). Alternatively: Adenosyl cobinamide + GTP <=> Adenosyl cobinamide phosphate + GDP (R06558, EC 2.7.1.156). Catalysed by adenosylcobinamide kinase / adenosylcobinamide-phosphate guanylyltransferase: cobU.
* Alternative to steps 3-4: Adenosyl cobyrinate hexaamide <=> Adenosyl cobinamide phosphate. Adenosyl cobyrinate hexaamide + D-1-Aminopropan-2-ol O-phosphate + ATP <=> Adenosyl cobinamide phosphate + ADP + Orthophosphate (R06529, EC 6.3.1.10). Catalysed by cobalamin biosynthesis protein CobC: KYE46_02480; adenosylcobinamide-phosphate synthase: cbiB.
5. Adenosyl cobinamide phosphate <=> Adenosine-GDP-cobinamide. Adenosyl cobinamide phosphate + GTP <=> Adenosine-GDP-cobinamide + Diphosphate (R05222, EC 2.7.7.62). Catalysed by adenosylcobinamide kinase / adenosylcobinamide-phosphate guanylyltransferase: cobU.
6. New starting compound: Dimethylbenzimidazole <=> N1-(5-Phospho-alpha-D-ribosyl)-5,6-dimethylbenzimidazole. Nicotinate D-ribonucleotide + Dimethylbenzimidazole <=> Nicotinate + N1-(5-Phospho-alpha-D-ribosyl)-5,6-dimethylbenzimidazole + H+ (R04148, EC 2.4.2.21). Catalysed by nicotinate-nucleotide--dimethylbenzimidazole phosphoribosyltransferase: cobT (KYE46_06115).
7. N1-(5-Phospho-alpha-D-ribosyl)-5,6-dimethylbenzimidazole <=> alpha-Ribazole. Reaction R04594. No gene is listed for this step.
8. Adenosine-GDP-cobinamide + alpha-Ribazole <=> Cobamide coenzyme. Cobamide coenzyme + GMP <=> Adenosine-GDP-cobinamide + alpha-Ribazole (R05223, EC 2.7.8.26). Catalysed by adenosylcobinamide-GDP ribazoletransferase: KYE46_06110.

## Photorespiration (module M00532, partly present)
1. D-Ribulose 1,5-bisphosphate <=> 2-Phosphoglycolate + 3-Phospho-D-glycerate. Reaction R03140. No gene is listed for this step.
2. 2-Phosphoglycolate <=> Glycolate. 2-Phosphoglycolate + H2O <=> Glycolate + Orthophosphate (R01334, EC 3.1.3.18). Catalysed by phosphoglycolate phosphatase: KYE46_06715, KYE46_06990, gph (KYE46_11805), KYE46_17170.
3. Glycolate + Oxygen <=> Glyoxylate + Hydrogen peroxide (R00475, EC 1.1.3.15). Catalysed by glycolate dehydrogenase FAD-linked subunit: KYE46_16885; glycolate dehydrogenase FAD-binding subunit: KYE46_16880; glycolate dehydrogenase iron-sulfur subunit: glcF (KYE46_16875).
4. Hydrogen peroxide => Oxygen. 2 Hydrogen peroxide <=> Oxygen + 2 H2O (R00009, EC 1.11.1.6). Catalysed by catalase: KYE46_02990.
5. From the product of step 3: Glyoxylate + L-Glutamate <=> 2-Oxoglutarate + Glycine. Glycine + 2-Oxoglutarate <=> Glyoxylate + L-Glutamate (R00372, EC 2.6.1.44). Catalysed by alanine-glyoxylate transaminase / serine-glyoxylate transaminase / serine-pyruvate transaminase: KYE46_05390.
* Alternative to step 5: Glyoxylate <=> Glycine. L-Alanine + Glyoxylate <=> Pyruvate + Glycine (R00369, EC 2.6.1.44). Catalysed by alanine-glyoxylate transaminase / serine-glyoxylate transaminase / serine-pyruvate transaminase: KYE46_05390.
6. Glycine <=> L-Serine. Reaction R00945 (KYE46_07450, KYE46_09515), as in step 1 of module M00140.
7. L-Serine + Glyoxylate <=> Hydroxypyruvate + Glycine (R00588, EC 2.6.1.45). Catalysed by alanine-glyoxylate transaminase / serine-glyoxylate transaminase / serine-pyruvate transaminase: KYE46_05390.
8. Hydroxypyruvate <=> D-Glycerate. D-Glycerate + NAD+ <=> Hydroxypyruvate + NADH + H+ (R01388, EC 1.1.1.26, 1.1.1.81). Catalysed by glyoxylate reductase: KYE46_04585; glyoxylate/hydroxypyruvate reductase: KYE46_04685. Alternatively: D-Glycerate + NADP+ <=> Hydroxypyruvate + NADPH + H+ (R01392, EC 1.1.1.79, 1.1.1.81). Catalysed by glyoxylate/hydroxypyruvate reductase: KYE46_04685.
9. D-Glycerate <=> 3-Phospho-D-glycerate. Reaction R01514. No gene is listed for this step.
10. From the product of step 7: Glycine <=> Ammonia. Reaction R01221 (gcvP, lpdA, gcvT, gcvH), as in step 4 of module M00621.

## Riboflavin biosynthesis, plants and bacteria, GTP => riboflavin/FMN/FAD (module M00125, partly present)
1. GTP <=> 2,5-Diamino-6-(5-phospho-D-ribosylamino)pyrimidin-4(3H)-one. GTP + 4 H2O <=> Formate + 2,5-Diamino-6-(5-phospho-D-ribosylamino)pyrimidin-4(3H)-one + 2 Orthophosphate (R00425, EC 3.5.4.25). Catalysed by GTP cyclohydrolase II: ribA (KYE46_00680); 3,4-dihydroxy 2-butanone 4-phosphate synthase / GTP cyclohydrolase II: ribB (KYE46_05625).
2. 2,5-Diamino-6-(5-phospho-D-ribosylamino)pyrimidin-4(3H)-one <=> 5-Amino-6-(5'-phosphoribosylamino)uracil. 2,5-Diamino-6-(5-phospho-D-ribosylamino)pyrimidin-4(3H)-one + H2O <=> 5-Amino-6-(5'-phosphoribosylamino)uracil + Ammonia (R03459, EC 3.5.4.26). Catalysed by diaminohydroxyphosphoribosylaminopyrimidine deaminase / 5-amino-6-(5-phosphoribosylamino)uracil reductase: ribD (KYE46_05595).
3. 5-Amino-6-(5'-phosphoribosylamino)uracil <=> 5-Amino-6-(5'-phospho-D-ribitylamino)uracil. 5-Amino-6-(5'-phospho-D-ribitylamino)uracil + NADP+ <=> 5-Amino-6-(5'-phosphoribosylamino)uracil + NADPH + H+ (R03458, EC 1.1.1.193). Catalysed by diaminohydroxyphosphoribosylaminopyrimidine deaminase / 5-amino-6-(5-phosphoribosylamino)uracil reductase: ribD.
4. 5-Amino-6-(5'-phospho-D-ribitylamino)uracil <=> 5-Amino-6-(1-D-ribitylamino)uracil. Reaction R07280. No gene is listed for this step.
5. New starting compound: D-Ribulose 5-phosphate <=> L-3,4-Dihydroxybutan-2-one 4-phosphate. D-Ribulose 5-phosphate <=> L-3,4-Dihydroxybutan-2-one 4-phosphate + Formate (R07281, EC 4.1.99.12). Catalysed by 3,4-dihydroxy 2-butanone 4-phosphate synthase / GTP cyclohydrolase II: ribB.
6. 5-Amino-6-(1-D-ribitylamino)uracil + L-3,4-Dihydroxybutan-2-one 4-phosphate <=> 6,7-Dimethyl-8-(D-ribityl)lumazine. 5-Amino-6-(1-D-ribitylamino)uracil + L-3,4-Dihydroxybutan-2-one 4-phosphate <=> 6,7-Dimethyl-8-(D-ribityl)lumazine + 2 H2O + Orthophosphate (R04457, EC 2.5.1.78). Catalysed by 6,7-dimethyl-8-ribityllumazine synthase: KYE46_05630.
7. 6,7-Dimethyl-8-(D-ribityl)lumazine <=> Riboflavin. 2 6,7-Dimethyl-8-(D-ribityl)lumazine <=> Riboflavin + 5-Amino-6-(1-D-ribitylamino)uracil (R00066, EC 2.5.1.9). Catalysed by riboflavin synthase: KYE46_05615.
8. Riboflavin <=> FMN. ATP + Riboflavin <=> ADP + FMN (R00549, EC 2.7.1.26). Catalysed by riboflavin kinase / FMN adenylyltransferase: KYE46_05865.
9. FMN <=> FAD. ATP + FMN <=> Diphosphate + FAD (R00161, EC 2.7.7.2). Catalysed by riboflavin kinase / FMN adenylyltransferase: KYE46_05865.

## Deoxyribonucleotide biosynthesis, ADP/GDP/CDP/UDP => dATP/dGTP/dCTP/dUTP (module M00053, partly present)
1. ADP <=> dADP. dADP + Thioredoxin disulfide + H2O <=> Thioredoxin + ADP (R02017, EC 1.17.4.1). Catalysed by ribonucleoside-diphosphate reductase alpha chain: KYE46_11080, KYE46_15710.
2. dADP <=> dATP. ATP + dADP <=> ADP + dATP (R01137, EC 2.7.4.6). Catalysed by nucleoside-diphosphate kinase: ndk.
3. New starting compound: GDP <=> dGDP. dGDP + Thioredoxin disulfide + H2O <=> GDP + Thioredoxin (R02019, EC 1.17.4.1). Catalysed by ribonucleoside-diphosphate reductase alpha chain: KYE46_11080, KYE46_15710.
4. dGDP <=> dGTP. ATP + dGDP <=> ADP + dGTP (R01857, EC 2.7.4.6). Catalysed by nucleoside-diphosphate kinase: ndk.
5. New starting compound: CDP <=> dCDP. dCDP + Thioredoxin disulfide + H2O <=> Thioredoxin + CDP (R02024, EC 1.17.4.1). Catalysed by ribonucleoside-diphosphate reductase alpha chain: KYE46_11080, KYE46_15710.
6. dCDP <=> dCTP. ATP + dCDP <=> ADP + dCTP (R02326, EC 2.7.4.6). Catalysed by nucleoside-diphosphate kinase: ndk.
7. New starting compound: UDP <=> dUDP. dUDP + Thioredoxin disulfide + H2O <=> Thioredoxin + UDP (R02018, EC 1.17.4.1). Catalysed by ribonucleoside-diphosphate reductase alpha chain: KYE46_11080, KYE46_15710.
8. dUDP <=> dUTP. ATP + dUDP <=> ADP + dUTP (R02331, EC 2.7.4.6). Catalysed by nucleoside-diphosphate kinase: ndk.

## Pimeloyl-ACP biosynthesis, BioC-BioH pathway, malonyl-ACP => pimeloyl-ACP (module M00572, partly present)
1. Malonyl-[acyl-carrier protein] <=> Malonyl-[acp] methyl ester. Reaction R09543. No gene is listed for this step.
2. Malonyl-[acp] methyl ester <=> 3-Ketoglutaryl-[acp] methyl ester. Malonyl-[acp] methyl ester + Malonyl-[acyl-carrier protein] <=> 3-Ketoglutaryl-[acp] methyl ester + CO2 + Acyl-carrier protein (R10115, EC 2.3.1.179, 2.3.1.41). Catalysed by 3-oxoacyl-[acyl-carrier-protein] synthase I: KYE46_13130; 3-oxoacyl-[acyl-carrier-protein] synthase II: fabF.
3. 3-Ketoglutaryl-[acp] methyl ester <=> 3-Hydroxyglutaryl-[acp] methyl ester. 3-Ketoglutaryl-[acp] methyl ester + NADPH + H+ <=> 3-Hydroxyglutaryl-[acp] methyl ester + NADP+ (R10116, EC 1.1.1.100). Catalysed by 3-oxoacyl-[acyl-carrier protein] reductase: fabG, KYE46_14685, KYE46_16620.
4. 3-Hydroxyglutaryl-[acp] methyl ester <=> Enoylglutaryl-[acp] methyl ester. 3-Hydroxyglutaryl-[acp] methyl ester <=> Enoylglutaryl-[acp] methyl ester + H2O (R10117, EC 4.2.1.59). Catalysed by 3-hydroxyacyl-[acyl-carrier-protein] dehydratase: fabZ.
5. Enoylglutaryl-[acp] methyl ester <=> Glutaryl-[acp] methyl ester. Enoylglutaryl-[acp] methyl ester + NADPH + H+ <=> Glutaryl-[acp] methyl ester + NADP+ (R10118, EC 1.3.1.10). Catalysed by enoyl-[acyl-carrier protein] reductase I: fabI, KYE46_13125.
6. Glutaryl-[acp] methyl ester <=> 3-Ketopimeloyl-[acp] methyl ester. Glutaryl-[acp] methyl ester + Malonyl-[acyl-carrier protein] <=> 3-Ketopimeloyl-[acp] methyl ester + CO2 + Acyl-carrier protein (R10119, EC 2.3.1.179, 2.3.1.41). Catalysed by 3-oxoacyl-[acyl-carrier-protein] synthase I: KYE46_13130; 3-oxoacyl-[acyl-carrier-protein] synthase II: fabF.
7. 3-Ketopimeloyl-[acp] methyl ester <=> 3-Hydroxypimeloyl-[acp] methyl ester. 3-Ketopimeloyl-[acp] methyl ester + NADPH + H+ <=> 3-Hydroxypimeloyl-[acp] methyl ester + NADP+ (R10120, EC 1.1.1.100). Catalysed by 3-oxoacyl-[acyl-carrier protein] reductase: fabG, KYE46_14685, KYE46_16620.
8. 3-Hydroxypimeloyl-[acp] methyl ester <=> Enoylpimeloyl-[acp] methyl ester. 3-Hydroxypimeloyl-[acp] methyl ester <=> Enoylpimeloyl-[acp] methyl ester + H2O (R10121, EC 4.2.1.59). Catalysed by 3-hydroxyacyl-[acyl-carrier-protein] dehydratase: fabZ.
9. Enoylpimeloyl-[acp] methyl ester <=> Pimeloyl-[acyl-carrier protein] methyl ester. Enoylpimeloyl-[acp] methyl ester + NADPH + H+ <=> Pimeloyl-[acyl-carrier protein] methyl ester + NADP+ (R10122, EC 1.3.1.10). Catalysed by enoyl-[acyl-carrier protein] reductase I: fabI, KYE46_13125.
10. Pimeloyl-[acyl-carrier protein] methyl ester <=> Pimeloyl-[acyl-carrier protein]. Reaction R09725. No gene is listed for this step.

## Phenylacetate degradation, phenylaxetate => acetyl-CoA/succinyl-CoA (module M00878, partly present)
1. Phenylacetic acid <=> Phenylacetyl-CoA. ATP + Phenylacetic acid + CoA <=> AMP + Diphosphate + Phenylacetyl-CoA (R02539, EC 6.2.1.30). Catalysed by phenylacetate-CoA ligase: paaF (KYE46_17000).
2. Phenylacetyl-CoA <=> 2-(1,2-Epoxy-1,2-dihydrophenyl)acetyl-CoA. Phenylacetyl-CoA + Oxygen + NADPH + H+ <=> 2-(1,2-Epoxy-1,2-dihydrophenyl)acetyl-CoA + H2O + NADP+ (R09838, EC 1.14.13.149). Catalysed by ring-1,2-phenylacetyl-CoA epoxidase subunit PaaA: paaA (KYE46_17005); ring-1,2-phenylacetyl-CoA epoxidase subunit PaaB: paaB (KYE46_17010); ring-1,2-phenylacetyl-CoA epoxidase subunit PaaC: paaC (KYE46_17015); ring-1,2-phenylacetyl-CoA epoxidase subunit PaaD: paaJ (KYE46_17020); ring-1,2-phenylacetyl-CoA epoxidase subunit PaaE: KYE46_17025.
3. 2-(1,2-Epoxy-1,2-dihydrophenyl)acetyl-CoA <=> 2-Oxepin-2(3H)-ylideneacetyl-CoA (R09837, EC 5.3.3.18). Catalysed by 2-(1,2-epoxy-1,2-dihydrophenyl)acetyl-CoA isomerase: paaG (KYE46_09650), KYE46_09920.
4. 2-Oxepin-2(3H)-ylideneacetyl-CoA <=> 3-Oxo-5,6-dehydrosuberyl-CoA semialdehyde. 2-Oxepin-2(3H)-ylideneacetyl-CoA + H2O <=> 3-Oxo-5,6-dehydrosuberyl-CoA semialdehyde (R09836, EC 3.3.2.12). Catalysed by oxepin-CoA hydrolase / 3-oxo-5,6-dehydrosuberyl-CoA semialdehyde dehydrogenase: paaZ (KYE46_16990).
5. 3-Oxo-5,6-dehydrosuberyl-CoA semialdehyde <=> 3-Oxo-5,6-dehydrosuberyl-CoA. 3-Oxo-5,6-dehydrosuberyl-CoA semialdehyde + NADP+ + H2O <=> 3-Oxo-5,6-dehydrosuberyl-CoA + NADPH + H+ (R09820, EC 1.2.1.91). Catalysed by oxepin-CoA hydrolase / 3-oxo-5,6-dehydrosuberyl-CoA semialdehyde dehydrogenase: paaZ.
6. 3-Oxo-5,6-dehydrosuberyl-CoA <=> 5-Carboxy-2-pentenoyl-CoA. 3-Oxo-5,6-dehydrosuberyl-CoA + CoA <=> 5-Carboxy-2-pentenoyl-CoA + Acetyl-CoA (R09839, EC 2.3.1.223). Catalysed by 2-(1,2-epoxy-1,2-dihydrophenyl)acetyl-CoA isomerase: paaG, KYE46_09920.
7. 5-Carboxy-2-pentenoyl-CoA <=> (3S)-3-Hydroxyadipyl-CoA. 5-Carboxy-2-pentenoyl-CoA + H2O <=> (3S)-3-Hydroxyadipyl-CoA (R06942, EC 4.2.1.17). Catalysed by 3-hydroxyacyl-CoA dehydrogenase / enoyl-CoA hydratase / 3-hydroxybutyryl-CoA epimerase: KYE46_07520.
8. (3S)-3-Hydroxyadipyl-CoA <=> 3-Oxoadipyl-CoA. (3S)-3-Hydroxyadipyl-CoA + NAD+ <=> 3-Oxoadipyl-CoA + NADH + H+ (R06941, EC 1.1.1.157, 1.1.1.35). Catalysed by 3-hydroxybutyryl-CoA dehydrogenase: KYE46_00060; 3-hydroxyacyl-CoA dehydrogenase / enoyl-CoA hydratase / 3-hydroxybutyryl-CoA epimerase: KYE46_07520.
9. 3-Oxoadipyl-CoA <=> Succinyl-CoA. Reaction R00829. No gene is listed for this step.

## De novo pyrimidine biosynthesis, glutamine (+ PRPP) => UMP (module M00051, partly present)
1. L-Glutamine <=> Carbamoyl phosphate. 2 ATP + L-Glutamine + HCO3- + H2O <=> 2 ADP + Orthophosphate + L-Glutamate + Carbamoyl phosphate (R00575, EC 6.3.5.5). Catalysed by carbamoyl-phosphate synthase large subunit: carB (KYE46_15175); carbamoyl-phosphate synthase small subunit: carA (KYE46_14505).
2. Carbamoyl phosphate <=> N-Carbamoyl-L-aspartate. Carbamoyl phosphate + L-Aspartate <=> Orthophosphate + N-Carbamoyl-L-aspartate (R01397, EC 2.1.3.2). Catalysed by aspartate carbamoyltransferase catalytic subunit: KYE46_03570.
3. N-Carbamoyl-L-aspartate <=> (S)-Dihydroorotate. (S)-Dihydroorotate + H2O <=> N-Carbamoyl-L-aspartate (R01993, EC 3.5.2.3). Catalysed by dihydroorotase: pyrC (KYE46_03560), pyrC (KYE46_12835).
4. (S)-Dihydroorotate <=> Orotate. (S)-Dihydroorotate + Quinone <=> Orotate + Hydroquinone (R01868, EC 1.3.5.2). Catalysed by dihydroorotate dehydrogenase: KYE46_07575.
5. Orotate + 5-Phospho-alpha-D-ribose 1-diphosphate <=> Orotidine 5'-phosphate. Orotidine 5'-phosphate + Diphosphate <=> Orotate + 5-Phospho-alpha-D-ribose 1-diphosphate (R01870, EC 2.4.2.10). Catalysed by orotate phosphoribosyltransferase: KYE46_12840.
6. Orotidine 5'-phosphate <=> UMP. Orotidine 5'-phosphate <=> UMP + CO2 (R00965, EC 4.1.1.23). Catalysed by orotidine-5'-phosphate decarboxylase: pyrF (KYE46_02925).

## Leucine degradation, leucine => acetoacetate + acetyl-CoA (module M00036, partly present)
1. L-Leucine <=> 4-Methyl-2-oxopentanoate. L-Leucine + 2-Oxoglutarate <=> 4-Methyl-2-oxopentanoate + L-Glutamate (R01090, EC 2.6.1.42). Catalysed by branched-chain amino acid aminotransferase: KYE46_01460, KYE46_04475, KYE46_08190.
2. 4-Methyl-2-oxopentanoate + Enzyme N6-(lipoyl)lysine => [Dihydrolipoyllysine-residue (2-methylpropanoyl)transferase] S-(3-methylbutanoyl)dihydrolipoyllysine. Reaction R07601 then R07602. No gene is listed for this step.
3. [Dihydrolipoyllysine-residue (2-methylpropanoyl)transferase] S-(3-methylbutanoyl)dihydrolipoyllysine <=> 3-Methylbutanoyl-CoA + Enzyme N6-(dihydrolipoyl)lysine. Reaction R04097. No gene is listed for this step.
4. Enzyme N6-(dihydrolipoyl)lysine <=> Enzyme N6-(lipoyl)lysine. Reaction R07618 (lpdA), as in step 6 of module M00009.
5. From the product of step 3: 3-Methylbutanoyl-CoA <=> 3-Methylcrotonyl-CoA. 3-Methylbutanoyl-CoA + FAD <=> 3-Methylcrotonyl-CoA + FADH2 (R04095, EC 1.3.8.4, 1.3.8.7). Catalysed by acyl-CoA dehydrogenase: KYE46_04005, KYE46_16380; isovaleryl-CoA dehydrogenase: KYE46_14910.
6. 3-Methylcrotonyl-CoA <=> 3-Methylglutaconyl-CoA. ATP + 3-Methylcrotonyl-CoA + HCO3- <=> ADP + Orthophosphate + 3-Methylglutaconyl-CoA (R04138, EC 6.4.1.4). Catalysed by 3-methylcrotonyl-CoA carboxylase alpha subunit: KYE46_14890; 3-methylcrotonyl-CoA carboxylase beta subunit: KYE46_14895.
7. 3-Methylglutaconyl-CoA <=> (S)-3-Hydroxy-3-methylglutaryl-CoA. (S)-3-Hydroxy-3-methylglutaryl-CoA <=> 3-Methylglutaconyl-CoA + H2O (R02085, EC 4.2.1.18). Catalysed by methylglutaconyl-CoA hydratase: KYE46_14875.
8. (S)-3-Hydroxy-3-methylglutaryl-CoA <=> Acetoacetate. (S)-3-Hydroxy-3-methylglutaryl-CoA <=> Acetyl-CoA + Acetoacetate (R01360, EC 4.1.3.4). Catalysed by hydroxymethylglutaryl-CoA lyase: KYE46_14880.

## Pyrimidine deoxyribonucleotide biosynthesis, UDP => dTTP (module M00938, partly present)
1. UDP <=> dUDP. Reaction R02018 (KYE46_11080, KYE46_15710), as in step 7 of module M00053.
2. dUDP <=> dUTP. Reaction R02331 (ndk), as in step 8 of module M00053.
3. dUTP <=> dUMP. dUTP + H2O <=> dUMP + Diphosphate (R02100, EC 3.6.1.23). Catalysed by dUTP diphosphatase: dut (KYE46_04555).
4. dUMP <=> dTMP. 5,10-Methylenetetrahydrofolate + dUMP + NADPH + H+ <=> Tetrahydrofolate + dTMP + NADP+ (R06613, EC 2.1.1.148). Catalysed by thymidylate synthase (FAD): thyX (KYE46_15085).
5. dTMP <=> dTDP. ATP + dTMP <=> ADP + dTDP (R02094, EC 2.7.4.9). Catalysed by dTMP kinase: tmk (KYE46_14295).
6. dTDP <=> dTTP. ATP + dTDP <=> ADP + dTTP (R02093, EC 2.7.4.6). Catalysed by nucleoside-diphosphate kinase: ndk.

## Ubiquinone biosynthesis, prokaryotes, chorismate (+ polyprenyl-PP) => ubiquinol (module M00117, partly present)
1. Chorismate <=> 4-Hydroxybenzoate. Reaction R01302. No gene is listed for this step.
2. 4-Hydroxybenzoate + all-trans-Polyprenyl diphosphate <=> 4-Hydroxy-3-polyprenylbenzoate. all-trans-Polyprenyl diphosphate + 4-Hydroxybenzoate <=> 4-Hydroxy-3-polyprenylbenzoate + Diphosphate (R05000, EC 2.5.1.39). Catalysed by 4-hydroxybenzoate polyprenyltransferase: ubiA (KYE46_03520).
3. 4-Hydroxy-3-polyprenylbenzoate <=> 2-Polyprenylphenol. Reaction R04985. No gene is listed for this step.
4. 2-Polyprenylphenol <=> 2-Polyprenyl-6-hydroxyphenol. Reaction R08768. No gene is listed for this step.
5. 2-Polyprenyl-6-hydroxyphenol <=> 2-Polyprenyl-6-methoxyphenol. 2-Polyprenyl-6-hydroxyphenol + S-Adenosyl-L-methionine <=> 2-Polyprenyl-6-methoxyphenol + S-Adenosyl-L-homocysteine (R08769, EC 2.1.1.222). Catalysed by 2-polyprenyl-6-hydroxyphenyl methylase / 3-demethylubiquinone-9 3-methyltransferase: ubiG (KYE46_02185).
6. 2-Polyprenyl-6-methoxyphenol <=> 2-Methoxy-6-all-trans-polyprenyl-1,4-benzoquinol. 2-Polyprenyl-6-methoxyphenol + Oxygen <=> 2-Methoxy-6-all-trans-polyprenyl-1,4-benzoquinol + H2O (R12658, EC 1.14.13.-). Catalysed by 2-octaprenyl-6-methoxyphenol hydroxylase: KYE46_00635, KYE46_14525.
7. 2-Methoxy-6-all-trans-polyprenyl-1,4-benzoquinol <=> 5-Methoxy-2-methyl-3-(all-trans-polyprenyl)benzene-1,4-diol. S-Adenosyl-L-methionine + 2-Methoxy-6-all-trans-polyprenyl-1,4-benzoquinol <=> S-Adenosyl-L-homocysteine + 5-Methoxy-2-methyl-3-(all-trans-polyprenyl)benzene-1,4-diol (R09737, EC 2.1.1.201). Catalysed by demethylmenaquinone methyltransferase / 2-methoxy-6-polyprenyl-1,4-benzoquinol methylase: ubiE (KYE46_01035).
8. 5-Methoxy-2-methyl-3-(all-trans-polyprenyl)benzene-1,4-diol <=> 3-Demethylubiquinol. Reaction R12067. No gene is listed for this step.
9. 3-Demethylubiquinol <=> Ubiquinol. S-Adenosyl-L-methionine + 3-Demethylubiquinol <=> S-Adenosyl-L-homocysteine + Ubiquinol (R12657, EC 2.1.1.64). Catalysed by 2-polyprenyl-6-hydroxyphenyl methylase / 3-demethylubiquinone-9 3-methyltransferase: ubiG.

## Pyridoxal phosphate biosynthesis, erythrose-4P => pyridoxal-P (module M00124, partly present)
1. D-Erythrose 4-phosphate <=> 4-Phospho-D-erythronate. Reaction R01825. No gene is listed for this step.
2. 4-Phospho-D-erythronate <=> 2-Oxo-3-hydroxy-4-phosphobutanoate. Reaction R04210. No gene is listed for this step.
3. 2-Oxo-3-hydroxy-4-phosphobutanoate <=> O-Phospho-4-hydroxy-L-threonine. O-Phospho-4-hydroxy-L-threonine + 2-Oxoglutarate <=> 2-Oxo-3-hydroxy-4-phosphobutanoate + L-Glutamate (R05085, EC 2.6.1.52). Catalysed by phosphoserine aminotransferase: KYE46_01995.
4. O-Phospho-4-hydroxy-L-threonine <=> 2-Amino-3-oxo-4-phosphonooxybutyrate. O-Phospho-4-hydroxy-L-threonine + NAD+ <=> 2-Amino-3-oxo-4-phosphonooxybutyrate + NADH + H+ (R05681, EC 1.1.1.262). Catalysed by 4-hydroxythreonine-4-phosphate dehydrogenase: pdxA (KYE46_12585).
5. 2-Amino-3-oxo-4-phosphonooxybutyrate <=> 3-Amino-2-oxopropyl phosphate. 2-Amino-3-oxo-4-phosphonooxybutyrate <=> 3-Amino-2-oxopropyl phosphate + CO2 (R07406, EC 1.1.1.262). Catalysed by 4-hydroxythreonine-4-phosphate dehydrogenase: pdxA.
6. 3-Amino-2-oxopropyl phosphate <=> Pyridoxine phosphate. 3-Amino-2-oxopropyl phosphate + 1-Deoxy-D-xylulose 5-phosphate <=> Pyridoxine phosphate + Orthophosphate + 2 H2O (R05838, EC 2.6.99.2). Catalysed by pyridoxine 5-phosphate synthase: KYE46_00170.
7. Pyridoxine phosphate <=> Pyridoxal phosphate. Pyridoxine phosphate + Oxygen <=> Hydrogen peroxide + Pyridoxal phosphate (R00278, EC 1.4.3.5). Catalysed by pyridoxamine 5'-phosphate oxidase: pdxH (KYE46_11100).

## Betaine degradation, bacteria, betaine => pyruvate (module M00975, partly present)
1. Betaine <=> N,N-Dimethylglycine. Reaction R13016. No gene is listed for this step.
